A KEGG organism pathway
Organism: Chlamydia trachomatis A/5291 (Prokaryotes > Bacteria > Chlamydiota > Chlamydia)
Projected from a reference pathway through KEGG orthologs, so not all of it need apply to this organism.

[Reactions]
* 3-Methyl-2-oxobutanoic acid => L-Valine. L-Valine + H2O + NAD+ <=> 3-Methyl-2-oxobutanoic acid + Ammonia + NADH + H+ (R01434, EC 1.4.1.9). Catalysed by leucine dehydrogenase: A5291_00834.
* (S)-3-Methyl-2-oxopentanoic acid => L-Isoleucine. L-Isoleucine + NAD+ + H2O <=> (S)-3-Methyl-2-oxopentanoic acid + Ammonia + NADH + H+ (R02196, EC 1.4.1.9). Catalysed by leucine dehydrogenase: A5291_00834.
* L-Leucine <=> 4-Methyl-2-oxopentanoate. L-Leucine + H2O + NAD+ <=> 4-Methyl-2-oxopentanoate + Ammonia + NADH + H+ (R01088, EC 1.4.1.9). Catalysed by leucine dehydrogenase: A5291_00834.

This pathway is Valine, leucine and isoleucine biosynthesis - Chlamydia trachomatis A/5291.
KEGG pathway ctrx00290
Class: Metabolism > Amino acid metabolism
